Purine catabolism in Escherichia coli DEC3B
Subsystem of AGORA2 Escherichia coli DEC3B, a genome-scale metabolic model of Escherichia coli DEC3B, version 2.01. It holds 16 reactions and 21 genes.

1. 5aizc decarboxylase, EC 4.1.1.21
   5-amino-1-(5-phospho-D-ribosyl)imidazole-4-carboxylate + H+ → 5-amino-1-(5-phospho-D-ribosyl)imidazole + CO2  (cytosol)
   Genes: (BE79_RS22720 and BE79_RS22725) or BE79_RS22725 or BE79_RS22720
   MetaNetX MNXR81638

2. 5-Hydroxyisourate amidohydrolase
   5-Hydroxyisourate + H2O ⇌ 5-Hydroxy-2-oxo-4-ureido-2,5-dihydro-1H-imidazole-5-carboxylate + H+  (cytosol)
   Genes: BE79_RS18640 or WP_000126564.1

3. Adenosine Deaminase, EC 3.5.4.4
   Adenosine + H2O + H+ → Inosine + Ammonium  (cytosol)
   Genes: BE79_RS14715 or WP_000567512.1
   Rhea 24411; KEGG R01560; MetaNetX MNXR95432

4. Purine-Nucleoside Phosphorylase (Inosine), EC 2.4.2.1, 2.4.2.15
   Inosine + phosphate ⇌ Hypoxanthine + alpha-D-Ribose 1-phosphate  (cytosol)
   Genes: BE79_RS00780 or WP_000224877.1
   Rhea 27649; KEGG R01863; MetaNetX MNXR103347

5. Purine-Nucleoside Phosphorylase (Deoxyinosine), EC 2.4.2.1, 2.4.2.4
   Deoxyinosine + phosphate ⇌ 2-Deoxy-D-ribose 1-phosphate + Hypoxanthine  (cytosol)
   Genes: BE79_RS00780 or WP_000224877.1
   Rhea 27753; KEGG R02748; MetaNetX MNXR103348

6. Purine-Nucleoside Phosphorylase (Deoxyadenosine), EC 2.4.2.1
   2-deoxyadenosine + phosphate ⇌ 2-Deoxy-D-ribose 1-phosphate + Adenine  (cytosol)
   Genes: BE79_RS00780 or WP_000224877.1
   Rhea 27745; KEGG R02557; MetaNetX MNXR103344

7. Purine-Nucleoside Phosphorylase (Deoxyguanosine), EC 2.4.2.1, 2.4.2.4
   Deoxyguanosine + phosphate ⇌ 2-Deoxy-D-ribose 1-phosphate + Guanine  (cytosol)
   Genes: BE79_RS00780 or WP_000224877.1
   Rhea 27741; KEGG R01969; MetaNetX MNXR103346

8. Guanine Deaminase, EC 3.5.4.3
   Guanine + H2O + H+ → Ammonium + Xanthine  (cytosol)
   Genes: (WP_000012247.1 or BE79_RS08130) or (BE79_RS14715 or WP_000567512.1)
   Rhea 14668; KEGG R01676; MetaNetX MNXR100464

9. Xanthine phosphoribosyltransferase, reversible, EC 2.4.2.22, 2.4.2.8
   Diphosphate + Xanthosine 5-phosphate ⇌ 5-Phospho-alpha-D-ribose 1-diphosphate + Xanthine  (cytosol)
   Genes: BE79_RS00110 or BE79_RS19355 or WP_001291990.1
   MetaNetX MNXR70076

10. Xanthine:NAD+ Oxidoreductase, EC 1.17.1.4
   H2O + NAD+ + Xanthine → H+ + NADH + Urate  (cytosol)
   Genes: BE79_RS23950 or (BE79_RS08215 and BE79_RS08205 and BE79_RS08210)
   MetaNetX MNXR5348

11. Purine-Nucleoside Phosphorylase (Guanosine), EC 2.4.2.1, 2.4.2.15
   Guanosine + phosphate ⇌ Guanine + alpha-D-Ribose 1-phosphate  (cytosol)
   Genes: BE79_RS00780 or WP_000224877.1
   Rhea 13236; KEGG R02147; MetaNetX MNXR103345

12. Purine nucleoside:orthophosphate ribosyltransferase
   Nebularine + phosphate ⇌ Purine + alpha-D-Ribose 1-phosphate  (cytosol)
   Genes: WP_000224877.1

13. adenosine hydrolase, EC 3.2.2.8
   Adenosine + H2O → Adenine + D-ribose  (cytosol)
   Genes: BE79_RS11575 or BE79_RS00560
   MetaNetX MNXR68287

14. 5-Nucleotidase (IMP), EC 3.1.3.5, 3.1.3.99
   H2O + IMP → Inosine + phosphate  (cytosol)
   Genes: BE79_RS22955
   Rhea 27721; KEGG R01126; MetaNetX MNXR102030

15. ureidoglycolate dehydrogenase, EC 1.1.1.154
   NAD+ + (-)-Ureidoglycolate → H+ + NADH + Oxalureate  (cytosol)
   Genes: BE79_RS22750 or BE79_RS22750
   MetaNetX MNXR5296

16. (S)-urdglyc[c]:nad[c]P+ oxidoreductase, EC 1.1.1.154
   NADP+ + (-)-Ureidoglycolate ⇌ H+ + NADPH + Oxalureate  (cytosol)
   Genes: BE79_RS22750 or BE79_RS22750
   MetaNetX MNXR6856

Genes: BE79_RS22720, BE79_RS22725, BE79_RS18640, WP_000126564.1, BE79_RS14715, WP_000567512.1, BE79_RS11575, BE79_RS00560, WP_000012247.1, BE79_RS08130, BE79_RS22955, WP_000224877.1, BE79_RS00780, BE79_RS22750, BE79_RS00110, BE79_RS19355, WP_001291990.1, BE79_RS23950, BE79_RS08215, BE79_RS08205, BE79_RS08210